One subsystem of filtered-Reactions.tbl (DriesClose/Validation-PaRMMoSaHN), a genome-scale metabolic model of an organism or community that the file does not name: 15 reactions and 3 genes.

1. ATP:2'-deoxy-5-hydroxymethylcytidine-5'-diphosphate phosphotransferase, EC 2.7.4.6
   ATP + 2'-Deoxy-5-hydroxymethylcytidine-5'-diphosphate <-> ADP + 2'-Deoxy-5-hydroxymethylcytidine-5'-triphosphate  (cytosol)
   Genes: OCPOBL_24870
   KEGG R00139; MetaNetX MNXR106405

2. ATP:UDP phosphotransferase, EC 2.7.4.6
   ATP + UDP <-> ADP + UTP  (cytosol)
   Genes: OCPOBL_24870
   KEGG R00156; MetaNetX MNXR101935

3. ATP:GDP phosphotransferase, EC 2.7.4.6
   ATP + GDP <-> ADP + GTP  (cytosol)
   Genes: OCPOBL_24870
   KEGG R00330; MetaNetX MNXR96119

4. ATP:nucleoside-diphosphate phosphotransferase, EC 2.7.4.6
   ATP + NDP <-> ADP + NTP  (cytosol)
   Genes: OCPOBL_24870
   KEGG R00331; MetaNetX MNXR106478

5. ATP:GTP 3'-diphosphotransferase, EC 2.7.6.5
   ATP + GTP -> 2 H+ + AMP + Guanosine 5'-triphosphate,3'-diphosphate  (cytosol)
   Genes: OCPOBL_06385 or OCPOBL_10815
   KEGG R00429; MetaNetX MNXR100457

6. ATP:CDP phosphotransferase, EC 2.7.4.6
   ATP + CDP <-> ADP + CTP  (cytosol)
   Genes: OCPOBL_24870
   KEGG R00570; MetaNetX MNXR101936

7. ATP:IDP phosphotransferase, EC 2.7.4.6
   ATP + IDP <-> ADP + ITP  (cytosol)
   Genes: OCPOBL_24870
   KEGG R00722; MetaNetX MNXR101941

8. ATP:dADP phosphotransferase, EC 2.7.4.6
   ATP + dADP <-> ADP + dATP  (cytosol)
   Genes: OCPOBL_24870
   KEGG R01137; MetaNetX MNXR101940

9. ATP:dGDP phosphotransferase, EC 2.7.4.6
   ATP + dGDP <-> ADP + dGTP  (cytosol)
   Genes: OCPOBL_24870
   KEGG R01857; MetaNetX MNXR96118

10. ATP:dTDP phosphotransferase, EC 2.7.4.6
   ATP + dTDP <-> ADP + TTP  (cytosol)
   Genes: OCPOBL_24870
   KEGG R02093; MetaNetX MNXR101937

11. ATP:dCDP phosphotransferase, EC 2.7.4.6
   ATP + dCDP <-> ADP + dCTP  (cytosol)
   Genes: OCPOBL_24870
   KEGG R02326; MetaNetX MNXR101939

12. ATP:dUDP phosphotransferase, EC 2.7.4.6
   ATP + dUDP <-> ADP + dUTP  (cytosol)
   Genes: OCPOBL_24870
   KEGG R02331; MetaNetX MNXR101938

13. ATP:dIDP phosphotransferase, EC 2.7.4.6
   ATP + dIDP <-> ADP + dITP  (cytosol)
   Genes: OCPOBL_24870
   KEGG R03530; MetaNetX MNXR101934

14. GDP diphosphokinase, EC 2.7.6.5
   ATP + GDP -> 2 H+ + AMP + Guanosine 3',5'-bis(diphosphate)  (cytosol)
   Genes: OCPOBL_06385 or OCPOBL_10815
   MetaNetX MNXR100088

15. guanosine-3',5'-bis(diphosphate) 3'-diphosphohydrolase, EC 3.1.7.2
   H2O + Guanosine 3',5'-bis(diphosphate) -> PPi + GDP  (cytosol)
   Genes: OCPOBL_10815
   KEGG R00336; MetaNetX MNXR103109

Subsystem: ppGpp biosynthesis